One subsystem of Carnobacterium_maltaromaticum_S44_bc39__testmultiplegenomes.RAST.fbamodel (TheMEMOLab/SalmonMicrobialGenomeAtlas_SMGA), a genome-scale metabolic model of Carnobacterium maltaromaticum: 7 reactions and 17 genes.
The model file names no subsystems; reactions are grouped by the subsystem or pathway that their identifiers have in BiGG, VMH, KEGG or MetaCyc, so a group may be only a fragment of its pathway.

reaction | equation | compartment | EC | gene rule | PMID
sn-Glycero-3-phosphocholine glycerophosphohydrolase | H2O + Glycerophosphocholine -> H+ + Glycerol-3-phosphate + Choline | cytosol_0 | 3.1.4.2, 3.1.4.46 | Carnobacterium_maltaromaticum_S44_bc39__testmultiplegenomes.RAST.CDS.3599 or Carnobacterium_maltaromaticum_S44_bc39__testmultiplegenomes.RAST.CDS.2395 or Carnobacterium_maltaromaticum_S44_bc39__testmultiplegenomes.RAST.CDS.2396 or Carnobacterium_maltaromaticum_S44_bc39__testmultiplegenomes.RAST.CDS.805 or Carnobacterium_maltaromaticum_S44_bc39__testmultiplegenomes.RAST.CDS.804 or Carnobacterium_maltaromaticum_S44_bc39__testmultiplegenomes.RAST.CDS.3598 or Carnobacterium_maltaromaticum_S44_bc39__testmultiplegenomes.RAST.CDS.1979 | -
sn-Glycerol-3-phosphate:NADP+ 2-oxidoreductase | NADP + Glycerol-3-phosphate <-> NADPH + H+ + Glycerone-phosphate | cytosol_0 | 1.1.1.94 | Carnobacterium_maltaromaticum_S44_bc39__testmultiplegenomes.RAST.CDS.3067 or Carnobacterium_maltaromaticum_S44_bc39__testmultiplegenomes.RAST.CDS.3066 | -
sn-Glycerol-3-phosphate:NAD+ 2-oxidoreductase | NAD + Glycerol-3-phosphate <-> NADH + H+ + Glycerone-phosphate | cytosol_0 | 1.1.1.8, 1.1.1.94 | Carnobacterium_maltaromaticum_S44_bc39__testmultiplegenomes.RAST.CDS.3066 or Carnobacterium_maltaromaticum_S44_bc39__testmultiplegenomes.RAST.CDS.3067 | -
sn-Glycerol-3-phosphate:(acceptor) 2-oxidoreductase | FAD + H+ + Glycerol-3-phosphate <-> Glycerone-phosphate + FADH2 | cytosol_0 | 1.1.5.3, 1.1.99.5 | Carnobacterium_maltaromaticum_S44_bc39__testmultiplegenomes.RAST.CDS.1271 | -
sn-Glycerol-3-phosphate:oxygen 2-oxidoreductase | O2 + Glycerol-3-phosphate -> H2O2 + Glycerone-phosphate | cytosol_0 | 1.1.3.21 | Carnobacterium_maltaromaticum_S44_bc39__testmultiplegenomes.RAST.CDS.81 or Carnobacterium_maltaromaticum_S44_bc39__testmultiplegenomes.RAST.CDS.80 | -
sn-Glycero-3-phosphoethanolamine glycerophosphohydrolase | H2O + Glycerophosphoethanolamine -> H+ + Glycerol-3-phosphate + Aminoethanol | cytosol_0 | 3.1.4.2, 3.1.4.46 | Carnobacterium_maltaromaticum_S44_bc39__testmultiplegenomes.RAST.CDS.2395 or Carnobacterium_maltaromaticum_S44_bc39__testmultiplegenomes.RAST.CDS.2396 or Carnobacterium_maltaromaticum_S44_bc39__testmultiplegenomes.RAST.CDS.805 or Carnobacterium_maltaromaticum_S44_bc39__testmultiplegenomes.RAST.CDS.3599 or Carnobacterium_maltaromaticum_S44_bc39__testmultiplegenomes.RAST.CDS.1979 or Carnobacterium_maltaromaticum_S44_bc39__testmultiplegenomes.RAST.CDS.3598 or Carnobacterium_maltaromaticum_S44_bc39__testmultiplegenomes.RAST.CDS.804 | -
ethanolamine ammonia lyase acetaldehyde forming | Aminoethanol -> NH3 + Acetaldehyde | cytosol_0 | 4.3.1.7 | Carnobacterium_maltaromaticum_S44_bc39__testmultiplegenomes.RAST.CDS.548 or (Carnobacterium_maltaromaticum_S44_bc39__testmultiplegenomes.RAST.CDS.547 or Carnobacterium_maltaromaticum_S44_bc39__testmultiplegenomes.RAST.CDS.546) or (Carnobacterium_maltaromaticum_S44_bc39__testmultiplegenomes.RAST.CDS.544 or Carnobacterium_maltaromaticum_S44_bc39__testmultiplegenomes.RAST.CDS.545) | -

Genes: Carnobacterium_maltaromaticum_S44_bc39__testmultiplegenomes.RAST.CDS.3067, Carnobacterium_maltaromaticum_S44_bc39__testmultiplegenomes.RAST.CDS.3066, Carnobacterium_maltaromaticum_S44_bc39__testmultiplegenomes.RAST.CDS.1271, Carnobacterium_maltaromaticum_S44_bc39__testmultiplegenomes.RAST.CDS.548, Carnobacterium_maltaromaticum_S44_bc39__testmultiplegenomes.RAST.CDS.547, Carnobacterium_maltaromaticum_S44_bc39__testmultiplegenomes.RAST.CDS.546, Carnobacterium_maltaromaticum_S44_bc39__testmultiplegenomes.RAST.CDS.544, Carnobacterium_maltaromaticum_S44_bc39__testmultiplegenomes.RAST.CDS.545, Carnobacterium_maltaromaticum_S44_bc39__testmultiplegenomes.RAST.CDS.81, Carnobacterium_maltaromaticum_S44_bc39__testmultiplegenomes.RAST.CDS.80, Carnobacterium_maltaromaticum_S44_bc39__testmultiplegenomes.RAST.CDS.3599, Carnobacterium_maltaromaticum_S44_bc39__testmultiplegenomes.RAST.CDS.2395, Carnobacterium_maltaromaticum_S44_bc39__testmultiplegenomes.RAST.CDS.2396, Carnobacterium_maltaromaticum_S44_bc39__testmultiplegenomes.RAST.CDS.805, Carnobacterium_maltaromaticum_S44_bc39__testmultiplegenomes.RAST.CDS.804, Carnobacterium_maltaromaticum_S44_bc39__testmultiplegenomes.RAST.CDS.3598, Carnobacterium_maltaromaticum_S44_bc39__testmultiplegenomes.RAST.CDS.1979

Subsystem: Glycerophospholipid metabolism